cerevisiaeMod1accoa (notblank/Sacaromises-B-and-C): Urea cycle/amino group metabolism
Organism: Saccharomyces cerevisiae S288C
5 reactions and 5 genes.
The model file names no subsystems; reactions are grouped by the subsystem or pathway that their identifiers have in BiGG, VMH, KEGG or MetaCyc, so a group may be only a fragment of its pathway.

1. N acteylglutamate synthase  mitochondrial, EC 2.3.1.1
   Acetyl-CoA + L-Glutamate => N-Acetyl-L-glutamate + Coenzyme A + H+  (mitochondria)
   Genes: ARG7 [YMR062C] or ARG2 [YJL071W]

2. N acetyl g glutamyl phosphate reductase  irreversible  mitochondrial, EC 1.2.1.38
   N-Acetyl-L-glutamyl 5-phosphate + H+ + Nicotinamide adenine dinucleotide phosphate - reduced => N-Acetyl-L-glutamate 5-semialdehyde + Nicotinamide adenine dinucleotide phosphate + Phosphate  (mitochondria)
   Genes: ARG56 [YER069W]

3. Arginase, EC 3.5.3.1
   L-Arginine + H2O => Ornithine + Urea  (cytosol)
   Genes: CAR1 [YPL111W]

4. HCO3 equilibration reaction, EC 4.2.1.1
   CO2 + H2O <=> H+ + Bicarbonate  (mitochondria)

5. Spermine synthase, EC 2.5.1.16, 2.5.1.22
   S-Adenosylmethioninamine + Spermidine => 5-Methylthioadenosine + H+ + Spermine  (cytosol)
   Genes: SPE4 [YLR146C]